Metabolite Repair in an organism or community that the file does not name
Subsystem of SRR9222262.asm1 (Gibbons-Lab/2021_microbiome_course_data), a genome-scale metabolic model of an organism or community that the file does not name. It holds 8 reactions and 2 genes.
The model file names no subsystems; reactions are grouped by the subsystem or pathway that their identifiers have in BiGG, VMH, KEGG or MetaCyc, so a group may be only a fragment of its pathway.

- H2O + NADH => (R)-NADHX in the cytosol. NADH hydratase, encoded by k141_14_151 (can also be spontaneous).
- Adenosine 5'-(3-{5-[(2S)-5-carbamoyl-2-hydroxy-3,4-dihydropyridin-1-yl]-5-deoxy-?-D-ribofuranosyl} dihydrogen diphosphate) <=> (R)-NADHX in the cytosol. NADHX epimerase, encoded by k141_68_56.
- H2O + NADH => Adenosine 5'-(3-{5-[(2S)-5-carbamoyl-2-hydroxy-3,4-dihydropyridin-1-yl]-5-deoxy-?-D-ribofuranosyl} dihydrogen diphosphate) in the cytosol. NADH hydratase, encoded by k141_14_151 (can also be spontaneous).
- ADP + Adenosine 5'-(3-{5-[(2S)-5-carbamoyl-2-hydroxy-3,4-dihydropyridin-1-yl]-5-deoxy-?-D-ribofuranosyl} dihydrogen diphosphate) => AMP + H+ + NADH + Phosphate in the cytosol. NADHX dehydratase, encoded by k141_68_56.
- H2O + NADPH => (R)-NADPHX in the cytosol. NADPH hydratase, encoded by k141_14_151 (can also be spontaneous).
- (R)-NADPHX <=> (S)-NADPHX in the cytosol. NADPHX epimerase, encoded by k141_68_56.
- ADP + (S)-NADPHX => AMP + H+ + NADPH + Phosphate in the cytosol. NADPHX dehydratase, encoded by k141_68_56.
- H2O + NADPH => (S)-NADPHX in the cytosol. NADPH hydratase, encoded by k141_14_151 (can also be spontaneous).